pyrimidine deoxyribonucleotide phosphorylation in Haemophilus haemolyticus
Subsystem of Generated by homology with MetaCyc database (JunGeng/Microbiota-D3), a genome-scale metabolic model of Haemophilus haemolyticus. It holds 3 reactions and 3 genes.

- ATP + dTMP => ADP + dTDP in the system. thymidylate kinase;dTMP kinase (EC 2.7.4.12, 2.7.4.13, 2.7.4.9), encoded by WP_005644348.1.
- ATP + dTDP => ADP + dTTP in the system. dTDP kinase (EC 2.7.4.6), encoded by WP_005625977.1 or WP_005645622.1.
- ATP + dCDP => ADP + dCTP in the system. dCDP kinase (EC 2.7.4.6), encoded by WP_005625977.1 or WP_005645622.1.